Path2Models BMID000000141499: Sulfur metabolism
Organism: Mannheimia succiniciproducens (strain MBEL55E)
12 reactions and 15 genes.
The model assigns no subsystems; reactions are grouped by the KEGG pathway of their KEGG reaction, so a group may be only a fragment of its pathway. Arrows are two-way because the pipeline did not curate directions.

1. O3-acetyl-L-serine:hydrogen-sulfide 2-amino-2-carboxyethyltransferase (MNXR30965_i), EC 2.5.1.47, 2.5.1.49, 2.5.1.65, 4.2.99.8
   acetate + L-cysteine zwitterion ⇌ O-acetyl-L-serine zwitterion + hydrogen sulfide  (intracellular)
   Genes: MS1770 or MetaCyc_GHGM_1824_MONOMER
   KEGG R00897

2. acetyl-CoA:L-serine O-acetyltransferase (MNXR4808_i), EC 2.3.1.30
   CoA + O-acetyl-L-serine zwitterion ⇌ acetyl-CoA(4-) + L-serine  (intracellular)
   Genes: MS2212 or MetaCyc_GHGM_2271_MONOMER
   KEGG R00586

3. O4-succinyl-L-homoserine:hydrogen sulfide S-(3-amino-3-carboxypropyl)transferase (MNXR32404_i), EC 2.5.1.-, 2.5.1.48, 4.2.99.9
   O-succinyl-L-homoserinate(1-) + hydrogen sulfide ⇌ homocysteine zwitterion + succinate(2-)  (intracellular)
   Genes: MS1627
   KEGG R01288

4. hydrogen-sulfide:NADP+ oxidoreductase (MNXR32737_i), EC 1.8.1.2, 1.8.2.2
   3 H2O + 3 NADP(+) + hydrogen sulfide ⇌ 3 H(+) + 3 NADPH + HSO(3)(-)  (intracellular)
   Genes: MS1249 or MS1250 or MetaCyc_GHGM_1285_MONOMER
   KEGG R00858

5. adenosine 3',5'-bisphosphate,sulfite:oxidized-thioredoxin oxidoreductase (3'-phosphoadenosine-5'-phosphosulfate -forming) (MNXR4102_i), EC 1.8.4.8
   H(+) + thioredoxin disulfide + adenosine 3',5'-bisphosphate + HSO(3)(-) ⇌ thioredoxin + 3'-phosphoadenosine-5'-phosphosulfate  (intracellular)
   Genes: MS1253 or MetaCyc_GHGM_1285_MONOMER or MetaCyc_GHGM_1289_MONOMER
   KEGG R02021

6. 3'-Phospho-5'-adenylyl sulfate 3'-phosphohydrolase (MNXR966_i), EC 3.1.3.7
   H2O + 3'-phosphoadenosine-5'-phosphosulfate ⇌ adenosine 5'-phosphosulfate + phosphate  (intracellular)
   Genes: MS0017
   KEGG R00508

7. ATP:sulfate adenylyltransferase (MNXR4764_i), EC 2.7.7.4
   H(+) + ATP + sulfate ⇌ diphosphate(3-) + adenosine 5'-phosphosulfate  (intracellular)
   Genes: MS1251 or MS1252 or MetaCyc_GHGM_1288_MONOMER
   KEGG R00529

8. ATP:adenylylsulfate 3'-phosphotransferase (MNXR513_i), EC 2.7.1.25
   H(+) + 3'-phosphoadenosine-5'-phosphosulfate + ADP ⇌ adenosine 5'-phosphosulfate + ATP  (intracellular)
   Genes: MS0017 or MetaCyc_GHGM_1287_MONOMER
   KEGG R00509

9. ADP:sulfate adenylyltransferase (MNXR4859_i), EC 2.7.7.5
   H(+) + sulfate + ADP ⇌ adenosine 5'-phosphosulfate + phosphate  (intracellular)
   Genes: MS1251 or MS1252
   KEGG R00530

10. Adenylylsulfate sulfohydrolase (MNXR5457_i), EC 3.6.2.1
   H2O + adenosine 5'-phosphosulfate ⇌ 2 H(+) + AMP + sulfate  (intracellular)
   Genes: MS1251 or MS1252
   KEGG R00531

11. Hydrogen-sulfide:ferredoxin oxidoreductase (MNXR56739_i), EC 1.8.7.1
   8 H(+) + 3 reduced ferredoxin + HSO(3)(-) ⇌ 3 oxidized ferredoxin + 3 H2O + hydrogen sulfide  (intracellular)
   Genes: MS1249 or MS1250 or MetaCyc_GHGM_1285_MONOMER
   KEGG R00859

12. hydrogen-sulfide:acceptor oxidoreductase (MNXR56720_i), EC 1.8.99.1
   3 H2O + hydrogen sulfide + an oxidized electron acceptor ⇌ 6 H(+) + AH2 + HSO(3)(-)  (intracellular)
   Genes: MS1249 or MS1250 or MetaCyc_GHGM_1285_MONOMER
   KEGG R00861